agita_genomic (mishakula-group/Dechloromonas_agitata_GSM): PEPTIDOGLYCANSYN-PWY2
Organism: an organism or community that the file does not name
12 reactions and 9 genes.

- Phosphoenolpyruvate-c0 + UDP-N-acetylglucosamine-c0 → Phosphate-c0 + UDP-N-acetylglucosamine enolpyruvate-c0 in the cytosol. Phosphoenolpyruvate:UDP-N-acetyl-D-glucosamine 1-carboxyvinyl-transferase (EC 2.5.1.7), encoded by NZ_KI912532_1_1772876_1774108. KEGG R00660; MetaNetX MNXR105032.
- H+-c0 + NADPH-c0 + UDP-N-acetylglucosamine enolpyruvate-c0 → NADP-c0 + UDP-MurNAc-c0 in the cytosol. UDP-N-acetylmuramate:NADP+ oxidoreductase (EC 1.3.1.98, 1.1.1.158), encoded by NZ_KI912532_1_834036_835031. MetaNetX MNXR105041.
- NAD-c0 + UDP-MurNAc-c0 → H+-c0 + NADH-c0 + UDP-N-acetylglucosamine enolpyruvate-c0 in the cytosol. UDP-N-acetylmuramate:NADP+ oxidoreductase (EC 1.3.1.98, 1.1.1.158), encoded by NZ_KI912532_1_834036_835031. MetaNetX MNXR108012. Closed in the default model.
- ATP-c0 + L-Alanine-c0 + UDP-MurNAc-c0 → Phosphate-c0 + H+-c0 + ADP-c0 + UDP-N-acetylmuramoyl-L-alanine-c0 in the cytosol. UDP-N-acetylmuramate:L-alanine ligase (ADP-forming) (EC 6.3.2.8), encoded by NZ_KI912532_1_1689331_1690701. MetaNetX MNXR105039.
- ATP-c0 + D-Glutamate-c0 + UDP-N-acetylmuramoyl-L-alanine-c0 → Phosphate-c0 + H+-c0 + ADP-c0 + UDP-N-acetylmuramoyl-L-alanyl-D-glutamate-c0 in the cytosol. UDP-N-acetylmuramoyl-L-alanine:D-glutamate ligase(ADP-forming) (EC 6.3.2.9), encoded by NZ_KI912532_1_1685788_1687110. KEGG R02783; MetaNetX MNXR105038.
- ATP-c0 + meso-2,6-Diaminopimelate-c0 + UDP-N-acetylmuramoyl-L-alanyl-D-glutamate-c0 → Phosphate-c0 + H+-c0 + ADP-c0 + UDP-N-acetylmuramoyl-L-alanyl-D-gamma-glutamyl-meso-2-6-diaminopimelate in the cytosol. UDP-N-acetylmuramoyl-L-alanyl-D-glutamate:(L)-meso-2,6-diaminoheptanedioate gamma-ligase (ADP-forming) (EC 6.3.2.13), encoded by NZ_KI912532_1_1681895_1683241. KEGG R02788; MetaNetX MNXR107722.
- ATP-c0 + Ala-Ala-c0 + UDP-N-acetylmuramoyl-L-alanyl-D-gamma-glutamyl-meso-2-6-diaminopimelate → Phosphate-c0 + H+-c0 + ADP-c0 + UDP-N-acetylmuramoyl-L-alanyl-D-glutamyl-6-carboxy-L-lysyl-D-alanyl- D-alanine-c0 in the cytosol. UDP-N-acetylmuramoyl-L-alanyl-D-glutamyl-meso-2,6-diaminoheptanedioate:D-alanyl-D-alanine ligase(ADP-forming) (EC 6.3.2.10), encoded by NZ_KI912532_1_1683355_1684656. KEGG R04617; MetaNetX MNXR109004.
- UDP-N-acetylmuramoyl-L-alanyl-D-glutamyl-6-carboxy-L-lysyl-D-alanyl- D-alanine-c0 + Undecaprenylphosphate-c0 ⇌ UMP-c0 + Undecaprenyl-diphospho-N-acetylmuramoyl-L-alanyl-D-glutamyl-meso-2-6-diaminopimeloyl-D-alanyl-D-alanine-c0 in the cytosol. UDP-N-acetylmuramoyl-L-alanyl-gamma-D-glutamyl-meso-2,6-diaminopimeloyl-D-alanyl-D-alanine:undecaprenyl-phosphate phospho-N-acetylmuramoyl-pentapeptide-transferase (EC 2.7.8.13), encoded by NZ_KI912532_1_1684659_1685759.
- UDP-N-acetylglucosamine-c0 + Undecaprenyl-diphospho-N-acetylmuramoyl-L-alanyl-D-glutamyl-meso-2-6-diaminopimeloyl-D-alanyl-D-alanine-c0 ⇌ UDP-c0 + Undecaprenyl-diphospho-N-acetylmuramoyl--N-acetylglucosamine-L-ala-D-glu-meso-2-6-diaminopimeloyl-D-ala-D-ala-c0 in the cytosol. UDP-N-acetyl-D-glucosamine:undecaprenyl-diphospho-N-acetylmuramoyl-L-alanyl-gamma-D-glutamyl-meso-2,6-diaminopimeloyl-D-alanyl-D-alanine 4-beta-N-acetylglucosaminlytransferase (EC 2.4.1.227), encoded by NZ_KI912532_1_1688276_1689331.
- UDP-N-acetylglucosamine-c0 + MurAc(oyl-L-Ala-D-gamma-Glu-L-Lys-D-Ala-D-Ala)-diphospho- undecaprenol-c0 ⇌ UDP-c0 + Undecaprenyl-diphospho-N-acetylmuramoyl-(N-acetylglucosamine)-L-alanyl-gamma-D-glutamyl-L-lysyl-D-alanyl-D-alanine-c0 in the cytosol. UDP-N-acetyl-D-glucosamine:N-acetyl-alpha-D-muramyl(oyl-L-Ala-gamma-D-Glu-L-Lys-D-Ala-D-Ala)-diphosphoundecaprenol 4-beta-N-acetylglucosaminlytransferase (EC 2.4.1.227), encoded by NZ_KI912532_1_1688276_1689331. KEGG R05662, R06173; MetaNetX MNXR105036.
- Undecaprenylphosphate-c0 + UDP-N-acetylmuramoyl-L-alanyl-D-glutamyl-L-lysyl-D-alanyl-D-alanine-c0 ⇌ UMP-c0 + MurAc(oyl-L-Ala-D-gamma-Glu-L-Lys-D-Ala-D-Ala)-diphospho- undecaprenol-c0 in the cytosol. UDPMurAc(oyl-L-Ala-D-gamma-Glu-L-Lys-D-Ala-D-Ala):undecaprenyl-phosphate phospho-N-acetylmuramoyl-pentapeptide-transferase (EC 2.7.8.13), encoded by NZ_KI912532_1_1684659_1685759.
- ATP-c0 + 2 D-Alanine-c0 → Phosphate-c0 + H+-c0 + ADP-c0 + Ala-Ala-c0 in the cytosol. D-alanine:D-alanine ligase (ADP-forming) (EC 6.3.2.4), encoded by NZ_KI912532_1_1690722_1691612. KEGG R01150; MetaNetX MNXR95678.

Genes: NZ_KI912532_1_1772876_1774108, NZ_KI912532_1_1690722_1691612, NZ_KI912532_1_1685788_1687110, NZ_KI912532_1_1681895_1683241, NZ_KI912532_1_834036_835031, NZ_KI912532_1_1689331_1690701, NZ_KI912532_1_1683355_1684656, NZ_KI912532_1_1688276_1689331, NZ_KI912532_1_1684659_1685759